blankName (bioengtaltech/eciYali5-GEM): Arachidonic acid metabolism
Organism: Yarrowia lipolytica CLIB122
6 reactions and 1 gene.

1. leukotriene A4 hydrolase (703)
   H2O + leukotriene A4 <=> (5S,6S)-di-HETE  (cytoplasm)
   Genes: YALI0F00396g

2. leukotriene A4 hydrolase (704)
   H2O + leukotriene A4 <=> (5S,6S)-di-HETE  (nucleus)
   Genes: YALI0F00396g

3. leukotriene A4 hydrolase (705)
   H2O + leukotriene A4 <=> Delta(6)-trans,Delta(8)-cis-leukotriene B4  (cytoplasm)
   Genes: YALI0F00396g

4. leukotriene A4 hydrolase (706)
   H2O + leukotriene A4 <=> Delta(6)-trans,Delta(8)-cis-leukotriene B4  (nucleus)
   Genes: YALI0F00396g

5. leukotriene A4 hydrolase (707)
   H2O + leukotriene A4 <=> leukotriene B4  (cytoplasm)
   Genes: YALI0F00396g

6. leukotriene A4 hydrolase (708)
   H2O + leukotriene A4 <=> leukotriene B4  (nucleus)
   Genes: YALI0F00396g